Cysteine and methionine metabolism in Staphylococcus aureus Bmb9393
Subsystem of 1321369.3 (emmamglass/PATHGENN), a genome-scale metabolic model of Staphylococcus aureus Bmb9393. It holds 24 reactions and 26 genes.
The model file names no subsystems; reactions are grouped by the subsystem or pathway that their identifiers have in BiGG, VMH, KEGG or MetaCyc, so a group may be only a fragment of its pathway.
Identifiers like sau:SA0232 are KEGG genes, often of other species, which seem to stand in for this genome's matching genes.

reaction | equation | compartment | EC | gene rule | PMID
3-Mercaptolactate:NAD+ oxidoreductase | 3-Mercaptolactate + NAD <-> Mercaptopyruvate + NADH + H+ | cytosol | 1.1.1.27 | sau:SA0232 or sam:MW2521 | -
CGT | L-Glutamate + Mercaptopyruvate <-> 2-Oxoglutarate + L-Cysteine | cytosol | 2.6.1.1, 2.6.1.3 | tphg:FUT81_09625 | -
2-keto-4-methylthiobutyrate transamination | 4-methylthio 2-oxobutyrate + L-Glutamate <-> 2-Oxoglutarate + L-Methionine | cytosol | 2.6.1.5, 2.6.1.57 | mdv:C5Q96_00430 or suk:SAA6008_02599 | -
L-Cysteate:2-oxoglutarate aminotransferase | L-Cysteate + 2-Oxoglutarate <-> 3-Sulfopyruvate + L-Glutamate | cytosol | 2.6.1.1 | tphg:FUT81_09625 | -
3-Sulfino-L-Alanine:2-Oxoglutarate Aminotransferase | 3-Sulfinoalanine + 2-Oxoglutarate <-> 3-Sulfinopyruvate + L-Glutamate | cytosol | 2.6.1.1 | tphg:FUT81_09625 | -
Methionine Adenosyltransferase | H2O + ATP + L-Methionine -> Phosphate + PPi + S-Adenosyl-L-methionine + H+ | cytosol | 2.5.1.6 | sam:MW1728 | -
DNA (cytosine-5-)-methyltransferase | DNA cytosine + S-Adenosyl-L-methionine <-> DNA 5-methylcytosine + S-Adenosyl-homocysteine + H+ | cytosol | 2.1.1.37 | ank:AnaeK_3948 | -
S-Adenosyl-L-homocysteine homocysteinylribohydrolase | H2O + S-Adenosyl-homocysteine <-> S-Ribosylhomocysteine + Adenine | cytosol | 3.2.2.9 | sau:SA1427 | -
5'-methylthioadenosine nucleosidase | 5-Methylthioadenosine + H2O <-> 5-Methylthio-D-ribose + Adenine | cytosol | 3.2.2.16, 3.2.2.9 | sau:SA1427 | -
S-(5-deoxy-D-ribos-5-yl)-L-homocysteine homocysteine-lyase[(4S)-4,5-dihydroxypentan-2,3-dione-forming] | S-Ribosylhomocysteine -> N-(3-Oxododecanoyl)homoserine lactone + Homocysteine | cytosol | 4.4.1.21 | sau:SA1936 | -
5-Methyltetrahydropteroyltriglutamate---Homocysteine S-Methyltransferase | Homocysteine + 5-Methyltetrahydropteroyltri-L-glutamate -> Tetrahydropteroyltri-L-glutamate + L-Methionine | cytosol | 2.1.1.14 | sac:SACOL0428 | -
5-Methyltetrahydrofolate:L-homocysteine S-methyltransferase | 5-Methyltetrahydrofolate + Homocysteine <-> L-Methionine + Tetrahydrofolate | cytosol | 2.1.1.13 | daa:AKL17_2636 or sagr:SAIL_20510 | -
L-methionine:oxidized-thioredoxin S-oxidoreductase | H2O + L-Methionine + trdox <-> L-Methionine S-oxide + trdrd | cytosol | 1.8.4.13, 1.8.4.14 | sac:SACOL1768 | -
L-Cysteine Hydrogen-Sulfide-Lyase (Deaminating; Pyruvate-Forming) | H2O + L-Cysteine -> NH3 + Pyruvate + H+ + H2S | cytosol | 4.1.99.1, 4.4.1.1, 4.4.1.28 | sac:SACOL0430 or sac:SACOL0503 or fia:NA23_01565 | -
L-Cystine L-Cysteine-Lyase (Deaminating) | L-Cystine + H2O <-> Thiocysteine + NH3 + Pyruvate | cytosol | 4.4.1.1, 4.4.1.8 | sac:SACOL0430 or sac:SACOL0503 or fia:NA23_01565 | -
Cysteine Synthase | H2S + O-Acetyl-L-serine -> Acetate + L-Cysteine | cytosol | 2.5.1.47, 2.5.1.65 | sesp:BN6_39490 or sau:SA0471 or carc:NY10_1407 | -
O-Acetyl-L-Homoserine Succinate-Lyase (Adding Cysteine) | L-Cysteine + O-Acetyl-L-homoserine -> Acetate + H+ + Cystathionine | cytosol | 2.5.1.48 | sau:SA0347 | -
O-Succinylhomoserine (Thiol)-Lyase | L-Cysteine + O-Succinyl-L-homoserine -> Succinate + H+ + (2R)-2-azaniumyl-4-{[(2R)-2-azaniumyl-2-carboxylatoethyl]sulfanyl}butanoate | cytosol | 2.5.1.48, 4.2.99.9 | sau:SA0347 | -
Beta-cystathionase | (2R)-2-azaniumyl-4-{[(2R)-2-azaniumyl-2-carboxylatoethyl]sulfanyl}butanoate + H2O -> NH3 + Pyruvate + Homocysteine | cytosol | 4.4.1.8 | sac:SACOL0430 or fia:NA23_01565 | -
L-Serine hydro-lyase (deaminating) | L-Serine <-> Dehydroalanine + H2O | cytosol | 4.3.1.17 | sau:SA2318 or sau:SA2319 | -
Homoserine O-Succinyltransferase | L-Homoserine + Succinyl-CoA -> O-Succinyl-L-homoserine + CoA | cytosol | 2.3.1.46 | suk:SAA6008_00012 | -
METBALT-RXN | H2O + O-Succinyl-L-homoserine -> NH3 + Succinate + H+ + 2-Oxobutyrate | cytosol | 2.5.1.48, 4.3.1.- | sau:SA0347 | -
Acetyl-CoA:L-homoserine O-acetyltransferase | Acetyl-CoA + L-Homoserine -> O-Acetyl-L-homoserine + CoA | cytosol | 2.3.1.31 | suk:SAA6008_00012 | -
Serine Acetyltransferase | Acetyl-CoA + L-Serine <-> CoA + O-Acetyl-L-serine | cytosol | 2.3.1.30 | cnr:EB819_08515 or mem:Memar_0453 or sut:SAT0131_00581 | -

Genes: sau:SA0232, sam:MW2521, sau:SA2318, sau:SA2319, sesp:BN6_39490, sau:SA0471, carc:NY10_1407, sac:SACOL0428, sam:MW1728, suk:SAA6008_00012, mdv:C5Q96_00430, suk:SAA6008_02599, sac:SACOL0430, sac:SACOL0503, fia:NA23_01565, cnr:EB819_08515, mem:Memar_0453, sut:SAT0131_00581, daa:AKL17_2636, sagr:SAIL_20510, tphg:FUT81_09625, sac:SACOL1768, sau:SA1427, sau:SA1936, ank:AnaeK_3948, sau:SA0347